Riboflavin metabolism in Clostridium acetobutylicum ATCC 824
Subsystem of clo.ace.001 (qks1lver/mass), a genome-scale metabolic model of Clostridium acetobutylicum ATCC 824. It holds 8 reactions and 5 genes.

- 0.52 H+ + 2 6,7-Dimethyl-8-(1-D-ribityl)lumazine → Riboflavin + 5-Amino-6-(1-D-ribitylamino)uracil in the cytoplasm. riboflavin synthase (EC 2.5.1.9), encoded by CAC0591|CAC0593.
- ATP + 5-Amino-6-(1-D-ribitylamino)uracil → ADP + 0.85 H+ + H2O + 5-Amino-6-(5'-phosphoribosylamino)uracil in the cytoplasm. Unassigned, encoded by Unassigned.
- NADP+ + 5-Amino-6-(5'-phosphoribitylamino)uracil ⇌ 0.85 H+ + NADPH + 5-Amino-6-(5'-phosphoribosylamino)uracil in the cytoplasm. 5-amino-6-(5-phosphoribosylamino)uracil reductase (EC 1.1.1.193), encoded by CAC0590.
- ATP + Riboflavin → ADP + 0.75 H+ + FMN in the cytoplasm. riboflavin kinase (EC 2.7.1.26), encoded by CAC1806.
- ATP + 0.39 H+ + FMN → Diphosphate + FAD in the cytoplasm. FAD synthetase (EC 2.7.7.2), encoded by CAC1806.
- 3 H2O + GTP ⇌ 2.22 H+ + Diphosphate + Formate + 2,5-Diamino-6-(5'-phosphoribosylamino)-4-pyrimidineone in the cytoplasm. GTP cyclohydrolase II (EC 3.5.4.25), encoded by CAC0592.
- 0.98 H+ + H2O + 2,5-Diamino-6-(5'-phosphoribosylamino)-4-pyrimidineone → NH3 + 5-Amino-6-(5'-phosphoribosylamino)uracil in the cytoplasm. diaminohydroxyphosphoribosylaminopyrimidine deaminase (EC 3.5.4.26), encoded by CAC0590.
- Orthophosphate + 6,7-Dimethyl-8-(1-D-ribityl)lumazine ⇌ 1.8 H+ + D-Ribose 5-phosphate + 5-Amino-6-(5'-phosphoribitylamino)uracil in the cytoplasm. Unassigned, encoded by Unassigned.